iso-bile acids biosynthesis I in an organism or community that the file does not name
Subsystem of L_lactis_NZ9000 (DriesClose/Validation-PaRMMoSaHN), a genome-scale metabolic model of an organism or community that the file does not name. It holds 8 reactions and 2 genes.

- NAD + Lithocholate <-> H+ + NADH + 3-Oxo-5beta-cholanate in the cytosol. 3alpha-Hydroxy-5beta-cholanate:NAD+ oxidoreductase (EC 1.1.1.52), encoded by KDHFCO_08510.
- NAD + Isolithocholate <-> H+ + NADH + 3-Oxo-5beta-cholanate in the cytosol. 3beta-hydroxycholanate 3-dehydrogenase (NAD+) forming isoLCA (EC 1.1.1.357), encoded by KDHFCO_09150.
- NAD + Cholate <-> H+ + NADH + (5beta,7alpha,12alpha)-7,12-dihydroxy-3-oxocholan-24-oate in the cytosol. 3,7,12-trioxo-5beta-cholanate dehydrogenase (EC 1.1.1.52), encoded by KDHFCO_08510.
- H+ + NADH + (5beta,7alpha,12alpha)-7,12-dihydroxy-3-oxocholan-24-oate <-> NAD + (3beta,5beta,7alpha,12alpha)-3,7,12-trihydroxycholan-24-oate in the cytosol. 3beta-hydroxysteroid dehydrogenase (EC 1.1.1.391), encoded by KDHFCO_09150.
- NAD + 3beta,12alpha-dihydroxy-5beta-cholan-24-oate <-> H+ + NADH + (5beta,12alpha)-12-hydroxy-3-oxocholan-24-oate in the cytosol. 3beta-hydroxycholanate 3-dehydrogenase (NAD+) forming isoDCA (EC 1.1.1.357), encoded by KDHFCO_09150.
- NAD + Deoxycholate <-> H+ + NADH + (5beta,12alpha)-12-hydroxy-3-oxocholan-24-oate in the cytosol. 3alpha-hydroxycholanate dehydrogenase (NAD+) utilizing DCA, encoded by KDHFCO_08510.
- NAD [cytosol] + Cholate [extracellular space] <-> H+ [cytosol] + NADH [cytosol] + (5beta,7alpha,12alpha)-7,12-dihydroxy-3-oxocholan-24-oate [extracellular space]. 3-alpha hydroxysteroid dehydrogenase, NAD+ dependent (EC 1.1.1.52), encoded by KDHFCO_08510.
- H+ [cytosol] + NADH [cytosol] + (5beta,7alpha,12alpha)-7,12-dihydroxy-3-oxocholan-24-oate [extracellular space] <-> NAD [cytosol] + (3beta,5beta,7alpha,12alpha)-3,7,12-trihydroxycholan-24-oate [extracellular space]. 3-beta hydroxysteroid dehydrogenase, NAD+ dependent (EC 1.1.1.391), encoded by KDHFCO_09150.

Genes: KDHFCO_08510, KDHFCO_09150